Glyoxylate and dicarboxylate metabolism in Clostridium botulinum BKT015925 (part 3 of 5)
Subsystem of Path2Models BMID000000140584, a genome-scale metabolic model of Clostridium botulinum BKT015925. It holds 24 reactions and 2894 genes.
The model assigns no subsystems; reactions are grouped by the KEGG pathway of their KEGG reaction, so a group may be only a fragment of its pathway. Arrows are two-way because the pipeline did not curate directions.

reaction | equation | compartment | EC | gene rule | PMID
(continued) or MetaCyc_GHKW_2011_MONOMER_1295 or MetaCyc_GHKW_2011_MONOMER_1296 or MetaCyc_GHKW_2011_MONOMER_1297 or MetaCyc_GHKW_2011_MONOMER_1298 or MetaCyc_GHKW_2011_MONOMER_1299 or MetaCyc_GHKW_2011_MONOMER_1300 or MetaCyc_GHKW_2011_MONOMER_1301 or MetaCyc_GHKW_2011_MONOMER_1302 or MetaCyc_GHKW_2011_MONOMER_1303 or MetaCyc_GHKW_2011_MONOMER_1304 or MetaCyc_GHKW_2011_MONOMER_1305 or MetaCyc_GHKW_2011_MONOMER_1306 or MetaCyc_GHKW_2011_MONOMER_1307 or MetaCyc_GHKW_2011_MONOMER_1308 or MetaCyc_GHKW_2011_MONOMER_1309 or MetaCyc_GHKW_2011_MONOMER_1310 or MetaCyc_GHKW_2011_MONOMER_1311 or MetaCyc_GHKW_2011_MONOMER_1312 or MetaCyc_GHKW_2011_MONOMER_1313 or MetaCyc_GHKW_2011_MONOMER_1314 or MetaCyc_GHKW_2011_MONOMER_1315 or MetaCyc_GHKW_2011_MONOMER_1316 or MetaCyc_GHKW_2011_MONOMER_1317 or MetaCyc_GHKW_2011_MONOMER_1318 or MetaCyc_GHKW_2011_MONOMER_1319 or MetaCyc_GHKW_2011_MONOMER_1320 or MetaCyc_GHKW_2011_MONOMER_1321 or MetaCyc_GHKW_2011_MONOMER_1322 or MetaCyc_GHKW_2011_MONOMER_1323 or MetaCyc_GHKW_2011_MONOMER_1324 or MetaCyc_GHKW_2011_MONOMER_1325 or MetaCyc_GHKW_2011_MONOMER_1326 or MetaCyc_GHKW_2011_MONOMER_1327 or MetaCyc_GHKW_2011_MONOMER_1328 or MetaCyc_GHKW_2011_MONOMER_1329 or MetaCyc_GHKW_2011_MONOMER_1330 or MetaCyc_GHKW_2011_MONOMER_1331 or MetaCyc_GHKW_2011_MONOMER_1332 or MetaCyc_GHKW_2011_MONOMER_1333 or MetaCyc_GHKW_2011_MONOMER_1334 or MetaCyc_GHKW_2011_MONOMER_1335 or MetaCyc_GHKW_2011_MONOMER_1336 or MetaCyc_GHKW_2011_MONOMER_1337 or MetaCyc_GHKW_2011_MONOMER_1338 or MetaCyc_GHKW_2011_MONOMER_1339 or MetaCyc_GHKW_2011_MONOMER_1340 or MetaCyc_GHKW_2011_MONOMER_1341 or MetaCyc_GHKW_2011_MONOMER_1342 or MetaCyc_GHKW_2011_MONOMER_1343 or MetaCyc_GHKW_2011_MONOMER_1344 or MetaCyc_GHKW_2011_MONOMER_1345 or MetaCyc_GHKW_2011_MONOMER_1346 or MetaCyc_GHKW_2011_MONOMER_1347 or MetaCyc_GHKW_2011_MONOMER_1348 or MetaCyc_GHKW_2011_MONOMER_1349 or MetaCyc_GHKW_2011_MONOMER_1350 or MetaCyc_GHKW_2011_MONOMER_1351 or MetaCyc_GHKW_2011_MONOMER_1352 or MetaCyc_GHKW_2011_MONOMER_1353 or MetaCyc_GHKW_2011_MONOMER_1354 or MetaCyc_GHKW_2011_MONOMER_1355 or MetaCyc_GHKW_2011_MONOMER_1356 or MetaCyc_GHKW_2011_MONOMER_1357 or MetaCyc_GHKW_2011_MONOMER_1358 or MetaCyc_GHKW_2011_MONOMER_1359 or MetaCyc_GHKW_2011_MONOMER_1360 or MetaCyc_GHKW_2011_MONOMER_1361 or MetaCyc_GHKW_2011_MONOMER_1362 or MetaCyc_GHKW_2011_MONOMER_1363 or MetaCyc_GHKW_2011_MONOMER_1364 or MetaCyc_GHKW_2011_MONOMER_1365 or MetaCyc_GHKW_2011_MONOMER_1366 or MetaCyc_GHKW_2011_MONOMER_1367 or MetaCyc_GHKW_2011_MONOMER_1368 or MetaCyc_GHKW_2011_MONOMER_1369 or MetaCyc_GHKW_2011_MONOMER_1370 or MetaCyc_GHKW_2011_MONOMER_1371 or MetaCyc_GHKW_2011_MONOMER_1372 or MetaCyc_GHKW_2011_MONOMER_1373 or MetaCyc_GHKW_2011_MONOMER_1374 or MetaCyc_GHKW_2011_MONOMER_1375 or MetaCyc_GHKW_2011_MONOMER_1376 or MetaCyc_GHKW_2011_MONOMER_1377 or MetaCyc_GHKW_2011_MONOMER_1378 or MetaCyc_GHKW_2011_MONOMER_1379 or MetaCyc_GHKW_2011_MONOMER_1380 or MetaCyc_GHKW_2011_MONOMER_1381 or MetaCyc_GHKW_2011_MONOMER_1382 or MetaCyc_GHKW_2011_MONOMER_1383 or MetaCyc_GHKW_2011_MONOMER_1384 or MetaCyc_GHKW_2011_MONOMER_1385 or MetaCyc_GHKW_2011_MONOMER_1386 or MetaCyc_GHKW_2011_MONOMER_1387 or MetaCyc_GHKW_2011_MONOMER_1388 or MetaCyc_GHKW_2011_MONOMER_1389 or MetaCyc_GHKW_2011_MONOMER_1390 or MetaCyc_GHKW_2011_MONOMER_1391 or MetaCyc_GHKW_2011_MONOMER_1392 or MetaCyc_GHKW_2011_MONOMER_1393 or MetaCyc_GHKW_2011_MONOMER_1394 or MetaCyc_GHKW_2011_MONOMER_1395 or MetaCyc_GHKW_2011_MONOMER_1396 or MetaCyc_GHKW_2011_MONOMER_1397 or MetaCyc_GHKW_2011_MONOMER_1398 or MetaCyc_GHKW_2011_MONOMER_1399 or MetaCyc_GHKW_2011_MONOMER_1400 or MetaCyc_GHKW_2011_MONOMER_1401 or MetaCyc_GHKW_2011_MONOMER_1402 or MetaCyc_GHKW_2011_MONOMER_1403 or MetaCyc_GHKW_2011_MONOMER_1404 or MetaCyc_GHKW_2011_MONOMER_1405 or MetaCyc_GHKW_2011_MONOMER_1406 or MetaCyc_GHKW_2011_MONOMER_1407 or MetaCyc_GHKW_2011_MONOMER_1408 or MetaCyc_GHKW_2011_MONOMER_1409 or MetaCyc_GHKW_2011_MONOMER_1410 or MetaCyc_GHKW_2011_MONOMER_1411 or MetaCyc_GHKW_2011_MONOMER_1412 or MetaCyc_GHKW_2011_MONOMER_1413 or MetaCyc_GHKW_2011_MONOMER_1414 or MetaCyc_GHKW_2011_MONOMER_1415 or MetaCyc_GHKW_2011_MONOMER_1416 or MetaCyc_GHKW_2011_MONOMER_1417 or MetaCyc_GHKW_2011_MONOMER_1418 or MetaCyc_GHKW_2011_MONOMER_1419 or MetaCyc_GHKW_2011_MONOMER_1420 or MetaCyc_GHKW_2011_MONOMER_1421 or MetaCyc_GHKW_2011_MONOMER_1422 or MetaCyc_GHKW_2011_MONOMER_1423 or MetaCyc_GHKW_2011_MONOMER_1424 or MetaCyc_GHKW_2011_MONOMER_1425 or MetaCyc_GHKW_2011_MONOMER_1426 or MetaCyc_GHKW_2011_MONOMER_1427 or MetaCyc_GHKW_2011_MONOMER_1428 or MetaCyc_GHKW_2011_MONOMER_1429 or MetaCyc_GHKW_2011_MONOMER_1430 or MetaCyc_GHKW_2011_MONOMER_1431 or MetaCyc_GHKW_2011_MONOMER_1432 or MetaCyc_GHKW_2011_MONOMER_1433 or MetaCyc_GHKW_2011_MONOMER_1434 or MetaCyc_GHKW_2011_MONOMER_1435 or MetaCyc_GHKW_2011_MONOMER_1436 or MetaCyc_GHKW_2011_MONOMER_1437 or MetaCyc_GHKW_2011_MONOMER_1438 or MetaCyc_GHKW_2011_MONOMER_1439 or MetaCyc_GHKW_2011_MONOMER_1440 or MetaCyc_GHKW_2011_MONOMER_1441 or MetaCyc_GHKW_2011_MONOMER_1442 or MetaCyc_GHKW_2011_MONOMER_1443 or MetaCyc_GHKW_2011_MONOMER_1444 or MetaCyc_GHKW_2011_MONOMER_1445 or MetaCyc_GHKW_2011_MONOMER_1446 or MetaCyc_GHKW_2011_MONOMER_1447 or MetaCyc_GHKW_2011_MONOMER_1448 or MetaCyc_GHKW_2011_MONOMER_1449 or MetaCyc_GHKW_2011_MONOMER_1450 or MetaCyc_GHKW_2011_MONOMER_1451 or MetaCyc_GHKW_2011_MONOMER_1452 or MetaCyc_GHKW_2011_MONOMER_1453 or MetaCyc_GHKW_2011_MONOMER_1454 or MetaCyc_GHKW_2011_MONOMER_1455 or MetaCyc_GHKW_2011_MONOMER_1456 or MetaCyc_GHKW_2011_MONOMER_1457 or MetaCyc_GHKW_2011_MONOMER_1458 or MetaCyc_GHKW_2011_MONOMER_1459 or MetaCyc_GHKW_2011_MONOMER_1460 or MetaCyc_GHKW_2011_MONOMER_1461 or MetaCyc_GHKW_2011_MONOMER_1462 or MetaCyc_GHKW_2011_MONOMER_1463 or MetaCyc_GHKW_2011_MONOMER_1464 or MetaCyc_GHKW_2011_MONOMER_1465 or MetaCyc_GHKW_2011_MONOMER_1466 or MetaCyc_GHKW_2011_MONOMER_1467 or MetaCyc_GHKW_2011_MONOMER_1468 or MetaCyc_GHKW_2011_MONOMER_1469 or MetaCyc_GHKW_2011_MONOMER_1470 or MetaCyc_GHKW_2011_MONOMER_1471 or MetaCyc_GHKW_2011_MONOMER_1472 or MetaCyc_GHKW_2011_MONOMER_1473 or MetaCyc_GHKW_2011_MONOMER_1474 or MetaCyc_GHKW_2011_MONOMER_1475 or MetaCyc_GHKW_2011_MONOMER_1476 or MetaCyc_GHKW_2011_MONOMER_1477 or MetaCyc_GHKW_2011_MONOMER_1478 or MetaCyc_GHKW_2011_MONOMER_1479 or MetaCyc_GHKW_2011_MONOMER_1480 or MetaCyc_GHKW_2011_MONOMER_1481 or MetaCyc_GHKW_2011_MONOMER_1482 or MetaCyc_GHKW_2011_MONOMER_1483 or MetaCyc_GHKW_2011_MONOMER_1484 or MetaCyc_GHKW_2011_MONOMER_1485 or MetaCyc_GHKW_2011_MONOMER_1486 or MetaCyc_GHKW_2011_MONOMER_1487 or MetaCyc_GHKW_2011_MONOMER_1488 or MetaCyc_GHKW_2011_MONOMER_1489 or MetaCyc_GHKW_2011_MONOMER_1490 or MetaCyc_GHKW_2011_MONOMER_1491 or MetaCyc_GHKW_2011_MONOMER_1492 or MetaCyc_GHKW_2011_MONOMER_1493 or MetaCyc_GHKW_2011_MONOMER_1494 or MetaCyc_GHKW_2011_MONOMER_1495 or MetaCyc_GHKW_2011_MONOMER_1496 or MetaCyc_GHKW_2011_MONOMER_1497 or MetaCyc_GHKW_2011_MONOMER_1498 or MetaCyc_GHKW_2011_MONOMER_1499 or MetaCyc_GHKW_2011_MONOMER_1500 or MetaCyc_GHKW_2011_MONOMER_1501 or MetaCyc_GHKW_2011_MONOMER_1502 or MetaCyc_GHKW_2011_MONOMER_1503 or MetaCyc_GHKW_2011_MONOMER_1504 or MetaCyc_GHKW_2011_MONOMER_1505 or MetaCyc_GHKW_2011_MONOMER_1506 or MetaCyc_GHKW_2011_MONOMER_1507 or MetaCyc_GHKW_2011_MONOMER_1508 or MetaCyc_GHKW_2011_MONOMER_1509 or MetaCyc_GHKW_2011_MONOMER_1510 or MetaCyc_GHKW_2011_MONOMER_1511 or MetaCyc_GHKW_2011_MONOMER_1512 or MetaCyc_GHKW_2011_MONOMER_1513 or MetaCyc_GHKW_2011_MONOMER_1514 or MetaCyc_GHKW_2011_MONOMER_1515 or MetaCyc_GHKW_2011_MONOMER_1516 or MetaCyc_GHKW_2011_MONOMER_1517 or MetaCyc_GHKW_2011_MONOMER_1518 or MetaCyc_GHKW_2011_MONOMER_1519 or MetaCyc_GHKW_2011_MONOMER_1520 or MetaCyc_GHKW_2011_MONOMER_1521 or MetaCyc_GHKW_2011_MONOMER_1522 or MetaCyc_GHKW_2011_MONOMER_1523 or MetaCyc_GHKW_2011_MONOMER_1524 or MetaCyc_GHKW_2011_MONOMER_1525 or MetaCyc_GHKW_2011_MONOMER_1526 or MetaCyc_GHKW_2011_MONOMER_1527 or MetaCyc_GHKW_2011_MONOMER_1528 or MetaCyc_GHKW_2011_MONOMER_1529 or MetaCyc_GHKW_2011_MONOMER_1530 or MetaCyc_GHKW_2011_MONOMER_1531 or MetaCyc_GHKW_2011_MONOMER_1532 or MetaCyc_GHKW_2011_MONOMER_1533 or MetaCyc_GHKW_2011_MONOMER_1534 or MetaCyc_GHKW_2011_MONOMER_1535 or MetaCyc_GHKW_2011_MONOMER_1536 or MetaCyc_GHKW_2011_MONOMER_1537 or MetaCyc_GHKW_2011_MONOMER_1538 or MetaCyc_GHKW_2011_MONOMER_1539 or MetaCyc_GHKW_2011_MONOMER_1540 or MetaCyc_GHKW_2011_MONOMER_1541 or MetaCyc_GHKW_2011_MONOMER_1542 or MetaCyc_GHKW_2011_MONOMER_1543 or MetaCyc_GHKW_2011_MONOMER_1544 or MetaCyc_GHKW_2011_MONOMER_1545 or MetaCyc_GHKW_2011_MONOMER_1546 or MetaCyc_GHKW_2011_MONOMER_1547 or MetaCyc_GHKW_2011_MONOMER_1548 or MetaCyc_GHKW_2011_MONOMER_1549 or MetaCyc_GHKW_2011_MONOMER_1550 or MetaCyc_GHKW_2011_MONOMER_1551 or MetaCyc_GHKW_2011_MONOMER_1552 or MetaCyc_GHKW_2011_MONOMER_1553 or MetaCyc_GHKW_2011_MONOMER_1554 or MetaCyc_GHKW_2011_MONOMER_1555 or MetaCyc_GHKW_2011_MONOMER_1556 or MetaCyc_GHKW_2011_MONOMER_1557 or MetaCyc_GHKW_2011_MONOMER_1558 or MetaCyc_GHKW_2011_MONOMER_1559 or MetaCyc_GHKW_2011_MONOMER_1560 or MetaCyc_GHKW_2011_MONOMER_1561 or MetaCyc_GHKW_2011_MONOMER_1562 or MetaCyc_GHKW_2011_MONOMER_1563 or MetaCyc_GHKW_2011_MONOMER_1564 or MetaCyc_GHKW_2011_MONOMER_1565 or MetaCyc_GHKW_2011_MONOMER_1566 or MetaCyc_GHKW_2011_MONOMER_1567 or MetaCyc_GHKW_2011_MONOMER_1568 or MetaCyc_GHKW_2011_MONOMER_1569 or MetaCyc_GHKW_2011_MONOMER_1570 or MetaCyc_GHKW_2011_MONOMER_1571 or MetaCyc_GHKW_2011_MONOMER_1572 or MetaCyc_GHKW_2011_MONOMER_1573 or MetaCyc_GHKW_2011_MONOMER_1574 or MetaCyc_GHKW_2011_MONOMER_1575 or MetaCyc_GHKW_2011_MONOMER_1576 or MetaCyc_GHKW_2011_MONOMER_1577 or MetaCyc_GHKW_2011_MONOMER_1578 or MetaCyc_GHKW_2011_MONOMER_1579 or MetaCyc_GHKW_2011_MONOMER_1580 or MetaCyc_GHKW_2011_MONOMER_1581 or MetaCyc_GHKW_2011_MONOMER_1582 or MetaCyc_GHKW_2011_MONOMER_1583 or MetaCyc_GHKW_2011_MONOMER_1584 or MetaCyc_GHKW_2011_MONOMER_1585 or MetaCyc_GHKW_2011_MONOMER_1586 or MetaCyc_GHKW_2011_MONOMER_1587 or MetaCyc_GHKW_2011_MONOMER_1588 or MetaCyc_GHKW_2011_MONOMER_1589 or MetaCyc_GHKW_2011_MONOMER_1590 or MetaCyc_GHKW_2011_MONOMER_1591 or MetaCyc_GHKW_2011_MONOMER_1592 or MetaCyc_GHKW_2011_MONOMER_1593 or MetaCyc_GHKW_2011_MONOMER_1594 or MetaCyc_GHKW_2011_MONOMER_1595 or MetaCyc_GHKW_2011_MONOMER_1596 or MetaCyc_GHKW_2011_MONOMER_1597 or MetaCyc_GHKW_2011_MONOMER_1598 or MetaCyc_GHKW_2011_MONOMER_1599 or MetaCyc_GHKW_2011_MONOMER_1600 or MetaCyc_GHKW_2011_MONOMER_1601 or MetaCyc_GHKW_2011_MONOMER_1602 or MetaCyc_GHKW_2011_MONOMER_1603 or MetaCyc_GHKW_2011_MONOMER_1604 or MetaCyc_GHKW_2011_MONOMER_1605 or MetaCyc_GHKW_2011_MONOMER_1606 or MetaCyc_GHKW_2011_MONOMER_1607 or MetaCyc_GHKW_2011_MONOMER_1608 or MetaCyc_GHKW_2011_MONOMER_1609 or MetaCyc_GHKW_2011_MONOMER_1610 or MetaCyc_GHKW_2011_MONOMER_1611 or MetaCyc_GHKW_2011_MONOMER_1612 or MetaCyc_GHKW_2011_MONOMER_1613 or MetaCyc_GHKW_2011_MONOMER_1614 or MetaCyc_GHKW_2011_MONOMER_1615 or MetaCyc_GHKW_2011_MONOMER_1616 or MetaCyc_GHKW_2011_MONOMER_1617 or MetaCyc_GHKW_2011_MONOMER_1618 or MetaCyc_GHKW_2011_MONOMER_1619 or MetaCyc_GHKW_2011_MONOMER_1620 or MetaCyc_GHKW_2011_MONOMER_1621 or MetaCyc_GHKW_2011_MONOMER_1622 or MetaCyc_GHKW_2011_MONOMER_1623 or MetaCyc_GHKW_2011_MONOMER_1624 or MetaCyc_GHKW_2011_MONOMER_1625 or MetaCyc_GHKW_2011_MONOMER_1626 or MetaCyc_GHKW_2011_MONOMER_1627 or MetaCyc_GHKW_2011_MONOMER_1628 or MetaCyc_GHKW_2011_MONOMER_1629 or MetaCyc_GHKW_2011_MONOMER_1630 or MetaCyc_GHKW_2011_MONOMER_1631 or MetaCyc_GHKW_2011_MONOMER_1632 or MetaCyc_GHKW_2011_MONOMER_1633 or MetaCyc_GHKW_2011_MONOMER_1634 or MetaCyc_GHKW_2011_MONOMER_1635 or MetaCyc_GHKW_2011_MONOMER_1636 or MetaCyc_GHKW_2011_MONOMER_1637 or MetaCyc_GHKW_2011_MONOMER_1638 or MetaCyc_GHKW_2011_MONOMER_1639 or MetaCyc_GHKW_2011_MONOMER_1640 or MetaCyc_GHKW_2011_MONOMER_1641 or MetaCyc_GHKW_2011_MONOMER_1642 or MetaCyc_GHKW_2011_MONOMER_1643 or MetaCyc_GHKW_2011_MONOMER_1644 or MetaCyc_GHKW_2011_MONOMER_1645 or MetaCyc_GHKW_2011_MONOMER_1646 or MetaCyc_GHKW_2011_MONOMER_1647 or MetaCyc_GHKW_2011_MONOMER_1648 or MetaCyc_GHKW_2011_MONOMER_1649 or MetaCyc_GHKW_2011_MONOMER_1650 or MetaCyc_GHKW_2011_MONOMER_1651 or MetaCyc_GHKW_2011_MONOMER_1652 or MetaCyc_GHKW_2011_MONOMER_1653 or MetaCyc_GHKW_2011_MONOMER_1654 or MetaCyc_GHKW_2011_MONOMER_1655 or MetaCyc_GHKW_2011_MONOMER_1656 or MetaCyc_GHKW_2011_MONOMER_1657 or MetaCyc_GHKW_2011_MONOMER_1658 or MetaCyc_GHKW_2011_MONOMER_1659 or MetaCyc_GHKW_2011_MONOMER_1660 or MetaCyc_GHKW_2011_MONOMER_1661 or MetaCyc_GHKW_2011_MONOMER_1662 or MetaCyc_GHKW_2011_MONOMER_1663 or MetaCyc_GHKW_2011_MONOMER_1664 or MetaCyc_GHKW_2011_MONOMER_1665 or MetaCyc_GHKW_2011_MONOMER_1666 or MetaCyc_GHKW_2011_MONOMER_1667 or MetaCyc_GHKW_2011_MONOMER_1668 or MetaCyc_GHKW_2011_MONOMER_1669 or MetaCyc_GHKW_2011_MONOMER_1670 or MetaCyc_GHKW_2011_MONOMER_1671 or MetaCyc_GHKW_2011_MONOMER_1672 or MetaCyc_GHKW_2011_MONOMER_1673 or MetaCyc_GHKW_2011_MONOMER_1674 or MetaCyc_GHKW_2011_MONOMER_1675 or MetaCyc_GHKW_2011_MONOMER_1676 or MetaCyc_GHKW_2011_MONOMER_1677 or MetaCyc_GHKW_2011_MONOMER_1678 or MetaCyc_GHKW_2011_MONOMER_1679 or MetaCyc_GHKW_2011_MONOMER_1680 or MetaCyc_GHKW_2011_MONOMER_1681 or MetaCyc_GHKW_2011_MONOMER_1682 or MetaCyc_GHKW_2011_MONOMER_1683 or MetaCyc_GHKW_2011_MONOMER_1684 or MetaCyc_GHKW_2011_MONOMER_1685 or MetaCyc_GHKW_2011_MONOMER_1686 or MetaCyc_GHKW_2011_MONOMER_1687 or MetaCyc_GHKW_2011_MONOMER_1688 or MetaCyc_GHKW_2011_MONOMER_1689 or MetaCyc_GHKW_2011_MONOMER_1690 or MetaCyc_GHKW_2011_MONOMER_1691 or MetaCyc_GHKW_2011_MONOMER_1692 or MetaCyc_GHKW_2011_MONOMER_1693 or MetaCyc_GHKW_2011_MONOMER_1694 or MetaCyc_GHKW_2011_MONOMER_1695 or MetaCyc_GHKW_2011_MONOMER_1696 or MetaCyc_GHKW_2011_MONOMER_1697 or MetaCyc_GHKW_2011_MONOMER_1698 or MetaCyc_GHKW_2011_MONOMER_1699 or MetaCyc_GHKW_2011_MONOMER_1700 or MetaCyc_GHKW_2011_MONOMER_1701 or MetaCyc_GHKW_2011_MONOMER_1702 or MetaCyc_GHKW_2011_MONOMER_1703 or MetaCyc_GHKW_2011_MONOMER_1704 or MetaCyc_GHKW_2011_MONOMER_1705 or MetaCyc_GHKW_2011_MONOMER_1706 or MetaCyc_GHKW_2011_MONOMER_1707 or MetaCyc_GHKW_2011_MONOMER_1708 or MetaCyc_GHKW_2011_MONOMER_1709 or MetaCyc_GHKW_2011_MONOMER_1710 or MetaCyc_GHKW_2011_MONOMER_1711 or MetaCyc_GHKW_2011_MONOMER_1712 or MetaCyc_GHKW_2011_MONOMER_1713 or MetaCyc_GHKW_2011_MONOMER_1714 or MetaCyc_GHKW_2011_MONOMER_1715 or MetaCyc_GHKW_2011_MONOMER_1716 or MetaCyc_GHKW_2011_MONOMER_1717 or MetaCyc_GHKW_2011_MONOMER_1718 or MetaCyc_GHKW_2011_MONOMER_1719 or MetaCyc_GHKW_2011_MONOMER_1720 or MetaCyc_GHKW_2011_MONOMER_1721 or MetaCyc_GHKW_2011_MONOMER_1722 or MetaCyc_GHKW_2011_MONOMER_1723 or MetaCyc_GHKW_2011_MONOMER_1724 or MetaCyc_GHKW_2011_MONOMER_1725 or MetaCyc_GHKW_2011_MONOMER_1726 or MetaCyc_GHKW_2011_MONOMER_1727 or MetaCyc_GHKW_2011_MONOMER_1728 or MetaCyc_GHKW_2011_MONOMER_1729 or MetaCyc_GHKW_2011_MONOMER_1730 or MetaCyc_GHKW_2011_MONOMER_1731 or MetaCyc_GHKW_2011_MONOMER_1732 or MetaCyc_GHKW_2011_MONOMER_1733 or MetaCyc_GHKW_2011_MONOMER_1734 or MetaCyc_GHKW_2011_MONOMER_1735 or MetaCyc_GHKW_2011_MONOMER_1736 or MetaCyc_GHKW_2011_MONOMER_1737 or MetaCyc_GHKW_2011_MONOMER_1738 or MetaCyc_GHKW_2011_MONOMER_1739 or MetaCyc_GHKW_2011_MONOMER_1740 or MetaCyc_GHKW_2011_MONOMER_1741 or MetaCyc_GHKW_2011_MONOMER_1742 or MetaCyc_GHKW_2011_MONOMER_1743 or MetaCyc_GHKW_2011_MONOMER_1744 or MetaCyc_GHKW_2011_MONOMER_1745 or MetaCyc_GHKW_2011_MONOMER_1746 or MetaCyc_GHKW_2011_MONOMER_1747 or MetaCyc_GHKW_2011_MONOMER_1748 or MetaCyc_GHKW_2011_MONOMER_1749 or MetaCyc_GHKW_2011_MONOMER_1750 or MetaCyc_GHKW_2011_MONOMER_1751 or MetaCyc_GHKW_2011_MONOMER_1752 or MetaCyc_GHKW_2011_MONOMER_1753 or MetaCyc_GHKW_2011_MONOMER_1754 or MetaCyc_GHKW_2011_MONOMER_1755 or MetaCyc_GHKW_2011_MONOMER_1756 or MetaCyc_GHKW_2011_MONOMER_1757 or MetaCyc_GHKW_2011_MONOMER_1758 or MetaCyc_GHKW_2011_MONOMER_1759 or MetaCyc_GHKW_2011_MONOMER_1760 or MetaCyc_GHKW_2011_MONOMER_1761 or MetaCyc_GHKW_2011_MONOMER_1762 or MetaCyc_GHKW_2011_MONOMER_1763 or MetaCyc_GHKW_2011_MONOMER_1764 or MetaCyc_GHKW_2011_MONOMER_1765 or MetaCyc_GHKW_2011_MONOMER_1766 or MetaCyc_GHKW_2011_MONOMER_1767 or MetaCyc_GHKW_2011_MONOMER_1768 or MetaCyc_GHKW_2011_MONOMER_1769 or MetaCyc_GHKW_2011_MONOMER_1770 or MetaCyc_GHKW_2011_MONOMER_1771 or MetaCyc_GHKW_2011_MONOMER_1772 or MetaCyc_GHKW_2011_MONOMER_1773 or MetaCyc_GHKW_2011_MONOMER_1774 or MetaCyc_GHKW_2011_MONOMER_1775 or MetaCyc_GHKW_2011_MONOMER_1776 or MetaCyc_GHKW_2011_MONOMER_1777 or MetaCyc_GHKW_2011_MONOMER_1778 or MetaCyc_GHKW_2011_MONOMER_1779 or MetaCyc_GHKW_2011_MONOMER_1780 or MetaCyc_GHKW_2011_MONOMER_1781 or MetaCyc_GHKW_2011_MONOMER_1782 or MetaCyc_GHKW_2011_MONOMER_1783 or MetaCyc_GHKW_2011_MONOMER_1784 or MetaCyc_GHKW_2011_MONOMER_1785 or MetaCyc_GHKW_2011_MONOMER_1786 or MetaCyc_GHKW_2011_MONOMER_1787 or MetaCyc_GHKW_2011_MONOMER_1788 or MetaCyc_GHKW_2011_MONOMER_1789 or MetaCyc_GHKW_2011_MONOMER_1790 or MetaCyc_GHKW_2011_MONOMER_1791 or MetaCyc_GHKW_2011_MONOMER_1792 or MetaCyc_GHKW_2011_MONOMER_1793 or MetaCyc_GHKW_2011_MONOMER_1794 or MetaCyc_GHKW_2011_MONOMER_1795 or MetaCyc_GHKW_2011_MONOMER_1796 or MetaCyc_GHKW_2011_MONOMER_1797 or MetaCyc_GHKW_2011_MONOMER_1798 or MetaCyc_GHKW_2011_MONOMER_1799 or MetaCyc_GHKW_2011_MONOMER_1800 or MetaCyc_GHKW_2011_MONOMER_1801 or MetaCyc_GHKW_2011_MONOMER_1802 or MetaCyc_GHKW_2011_MONOMER_1803 or MetaCyc_GHKW_2011_MONOMER_1804 or MetaCyc_GHKW_2011_MONOMER_1805 or MetaCyc_GHKW_2011_MONOMER_1806 or MetaCyc_GHKW_2011_MONOMER_1807 or MetaCyc_GHKW_2011_MONOMER_1808 or MetaCyc_GHKW_2011_MONOMER_1809 or MetaCyc_GHKW_2011_MONOMER_1810 or MetaCyc_GHKW_2011_MONOMER_1811 or MetaCyc_GHKW_2011_MONOMER_1812 or MetaCyc_GHKW_2011_MONOMER_1813 or MetaCyc_GHKW_2011_MONOMER_1814 or MetaCyc_GHKW_2011_MONOMER_1815 or MetaCyc_GHKW_2011_MONOMER_1816 or MetaCyc_GHKW_2011_MONOMER_1817 or MetaCyc_GHKW_2011_MONOMER_1818 or MetaCyc_GHKW_2011_MONOMER_1819 or MetaCyc_GHKW_2011_MONOMER_1820 or MetaCyc_GHKW_2011_MONOMER_1821 or MetaCyc_GHKW_2011_MONOMER_1822 or MetaCyc_GHKW_2011_MONOMER_1823 or MetaCyc_GHKW_2011_MONOMER_1824 or MetaCyc_GHKW_2011_MONOMER_1825 or MetaCyc_GHKW_2011_MONOMER_1826 or MetaCyc_GHKW_2011_MONOMER_1827 or MetaCyc_GHKW_2011_MONOMER_1828 or MetaCyc_GHKW_2011_MONOMER_1829 or MetaCyc_GHKW_2011_MONOMER_1830 or MetaCyc_GHKW_2011_MONOMER_1831 or MetaCyc_GHKW_2011_MONOMER_1832 or MetaCyc_GHKW_2011_MONOMER_1833 or MetaCyc_GHKW_2011_MONOMER_1834 or MetaCyc_GHKW_2011_MONOMER_1835 or MetaCyc_GHKW_2011_MONOMER_1836 or MetaCyc_GHKW_2011_MONOMER_1837 or MetaCyc_GHKW_2011_MONOMER_1838 or MetaCyc_GHKW_2011_MONOMER_1839 or MetaCyc_GHKW_2011_MONOMER_1840 or MetaCyc_GHKW_2011_MONOMER_1841 or MetaCyc_GHKW_2011_MONOMER_1842 or MetaCyc_GHKW_2011_MONOMER_1843 or MetaCyc_GHKW_2011_MONOMER_1844 or MetaCyc_GHKW_2011_MONOMER_1845 or MetaCyc_GHKW_2011_MONOMER_1846 or MetaCyc_GHKW_2011_MONOMER_1847 or MetaCyc_GHKW_2011_MONOMER_1848 or MetaCyc_GHKW_2011_MONOMER_1849 or MetaCyc_GHKW_2011_MONOMER_1850 or MetaCyc_GHKW_2011_MONOMER_1851 or MetaCyc_GHKW_2011_MONOMER_1852 or MetaCyc_GHKW_2011_MONOMER_1853 or MetaCyc_GHKW_2011_MONOMER_1854 or MetaCyc_GHKW_2011_MONOMER_1855 or MetaCyc_GHKW_2011_MONOMER_1856 or MetaCyc_GHKW_2011_MONOMER_1857 or MetaCyc_GHKW_2011_MONOMER_1858 or MetaCyc_GHKW_2011_MONOMER_1859 or MetaCyc_GHKW_2011_MONOMER_1860 or MetaCyc_GHKW_2011_MONOMER_1861 or MetaCyc_GHKW_2011_MONOMER_1862 or MetaCyc_GHKW_2011_MONOMER_1863 or MetaCyc_GHKW_2011_MONOMER_1864 or MetaCyc_GHKW_2011_MONOMER_1865 or MetaCyc_GHKW_2011_MONOMER_1866 or MetaCyc_GHKW_2011_MONOMER_1867 or MetaCyc_GHKW_2011_MONOMER_1868 or MetaCyc_GHKW_2011_MONOMER_1869 or MetaCyc_GHKW_2011_MONOMER_1870 or MetaCyc_GHKW_2011_MONOMER_1871 or MetaCyc_GHKW_2011_MONOMER_1872 or MetaCyc_GHKW_2011_MONOMER_1873 or MetaCyc_GHKW_2011_MONOMER_1874 or MetaCyc_GHKW_2011_MONOMER_1875 or MetaCyc_GHKW_2011_MONOMER_1876 or MetaCyc_GHKW_2011_MONOMER_1877 or MetaCyc_GHKW_2011_MONOMER_1878 or MetaCyc_GHKW_2011_MONOMER_1879 or MetaCyc_GHKW_2011_MONOMER_1880 or MetaCyc_GHKW_2011_MONOMER_1881